# Metabolic pathways - Xanthomonas euroxanthea (part 6 of 7)
KEGG pathway xeu01100
Organism: Xanthomonas euroxanthea (Prokaryotes > Bacteria > other Gammaproteobacteria > Xanthomonas)
Derived from the reference map by orthology, which does not show that the pathway is active here.
Only part of this genome's gene assignments is listed here.

[Further reactions]
* 3-Methyl-2-oxobutanoic acid <=> L-Valine. L-Valine + Pyruvate <=> 3-Methyl-2-oxobutanoic acid + L-Alanine (R01215, EC 2.6.1.66). Catalysed by alanine-synthesizing transaminase: XSP_003331.
* 3-Methyl-2-oxobutanoic acid <=> L-Valine. L-Valine + H2O + NAD+ <=> 3-Methyl-2-oxobutanoic acid + Ammonia + NADH + H+ (R01434, EC 1.4.1.9). Catalysed by leucine dehydrogenase: XSP_001382.
* 3-Methyl-2-oxobutanoic acid <=> [Dihydrolipoyllysine-residue (2-methylpropanoyl)transferase] S-(2-methylpropanoyl)dihydrolipoyllysine. 3-Methyl-2-oxobutanoic acid + Enzyme N6-(lipoyl)lysine <=> [Dihydrolipoyllysine-residue (2-methylpropanoyl)transferase] S-(2-methylpropanoyl)dihydrolipoyllysine + CO2 (R01701, EC 1.2.4.4). Catalysed by 2-oxoisovalerate dehydrogenase E1 component subunit alpha: pdhA; 2-oxoisovalerate dehydrogenase E1 component subunit beta: XSP_000435.
* 2-Oxobutanoate <=> 2-(alpha-Hydroxypropyl)thiamine diphosphate. 2-Oxobutanoate + Thiamin diphosphate <=> 2-(alpha-Hydroxypropyl)thiamine diphosphate + CO2 (R10996, EC 1.2.4.4). Catalysed by 2-oxoisovalerate dehydrogenase E1 component subunit alpha: pdhA; 2-oxoisovalerate dehydrogenase E1 component subunit beta: XSP_000435.
* 2-(alpha-Hydroxypropyl)thiamine diphosphate <=> Enzyme N6-(S-propyldihydrolipoyl)lysine. 2-(alpha-Hydroxypropyl)thiamine diphosphate + Enzyme N6-(lipoyl)lysine <=> Enzyme N6-(S-propyldihydrolipoyl)lysine + Thiamin diphosphate (R10997, EC 1.2.4.4). Catalysed by 2-oxoisovalerate dehydrogenase E1 component subunit alpha: pdhA; 2-oxoisovalerate dehydrogenase E1 component subunit beta: XSP_000435.
* (S)-3-Methyl-2-oxopentanoic acid <=> L-Isoleucine. L-Isoleucine + NAD+ + H2O <=> (S)-3-Methyl-2-oxopentanoic acid + Ammonia + NADH + H+ (R02196, EC 1.4.1.9). Catalysed by leucine dehydrogenase: XSP_001382.
* (S)-3-Methyl-2-oxopentanoic acid <=> [Dihydrolipoyllysine-residue (2-methylpropanoyl)transferase] S-(2-methylbutanoyl)dihydrolipoyllysine. (S)-3-Methyl-2-oxopentanoic acid + Enzyme N6-(lipoyl)lysine <=> [Dihydrolipoyllysine-residue (2-methylpropanoyl)transferase] S-(2-methylbutanoyl)dihydrolipoyllysine + CO2 (R04225, EC 1.2.4.4). Catalysed by 2-oxoisovalerate dehydrogenase E1 component subunit alpha: pdhA; 2-oxoisovalerate dehydrogenase E1 component subunit beta: XSP_000435.
* (S)-2-Methylbutanoyl-CoA <=> [Dihydrolipoyllysine-residue (2-methylpropanoyl)transferase] S-(2-methylbutanoyl)dihydrolipoyllysine. (S)-2-Methylbutanoyl-CoA + Enzyme N6-(dihydrolipoyl)lysine <=> CoA + [Dihydrolipoyllysine-residue (2-methylpropanoyl)transferase] S-(2-methylbutanoyl)dihydrolipoyllysine (R03174, EC 2.3.1.168). Catalysed by 2-oxoisovalerate dehydrogenase E2 component (dihydrolipoyl transacylase): XSP_000433.
* alpha-D-Glucose <=> D-Fructose (R00878, EC 5.3.1.5). Catalysed by xylose isomerase: xylA (XSP_001875), xylA (XSP_003970).
* D-Fructose <=> D-Fructose 6-phosphate. ATP + D-Fructose <=> ADP + D-Fructose 6-phosphate (R00760, EC 2.7.1.4). Catalysed by fructokinase: XSP_001624.
* D-Fructose 1-phosphate <=> Glycerone phosphate. D-Fructose 1-phosphate <=> Glycerone phosphate + D-Glyceraldehyde (R02568, EC 4.1.2.13). Catalysed by fructose-bisphosphate aldolase, class I: XSP_003173.
* D-Fructose 1-phosphate <=> D-Fructose 1,6-bisphosphate. ATP + D-Fructose 1-phosphate <=> ADP + D-Fructose 1,6-bisphosphate (R13203, EC 2.7.1.56). Catalysed by 1-phosphofructokinase: pfkB (XSP_002488).
* D-Mannose <=> D-Mannose 6-phosphate. Protein N(pi)-phospho-L-histidine + D-Mannose <=> Protein histidine + D-Mannose 6-phosphate (R02630, EC 2.7.1.191). Catalysed by mannose PTS system EIIA component: XSP_002896.
* D-Fructose <=> D-Fructose 1-phosphate. Protein N(pi)-phospho-L-histidine + D-Fructose <=> Protein histidine + D-Fructose 1-phosphate (R03232, EC 2.7.1.202). Catalysed by fructose PTS system EIIBC or EIIC component: XSP_002489.
* beta-D-Glucose <=> beta-D-Glucose 6-phosphate. ATP + beta-D-Glucose <=> ADP + beta-D-Glucose 6-phosphate (R01600, EC 2.7.1.2). Catalysed by glucokinase: XSP_002256.
* CMP <=> Cytidine. CMP + H2O <=> Cytidine + Orthophosphate (R00511, EC 3.1.3.5). Catalysed by 5'-nucleotidase: XSP_001664; 5'/3'-nucleotidase: surE.
* L-Serine <=> 5,10-Methylenetetrahydromethanopterin. L-Serine + 5,6,7,8-Tetrahydromethanopterin <=> 5,10-Methylenetetrahydromethanopterin + Glycine + H2O (R09099, EC 2.1.2.1). Catalysed by glycine hydroxymethyltransferase: XSP_003356.
* N-Acetyl-D-glucosamine <=> N-Acetyl-alpha-D-glucosamine 1-phosphate. N-Acetyl-D-glucosamine + ATP <=> N-Acetyl-alpha-D-glucosamine 1-phosphate + ADP (R08968, EC 2.7.1.162, 2.7.1.-). Catalysed by N-acetylmuramate 1-kinase: XSP_002873.
* Chitobiose <=> N-Acetyl-D-glucosamine. Chitobiose + H2O <=> 2 N-Acetyl-D-glucosamine (R00022, EC 3.2.1.52). Catalysed by beta-N-acetylhexosaminidase: nagZ (XSP_001365); hexosaminidase: XSP_002987.
* alpha-D-Ribose 1-phosphate <=> D-Ribose 5-phosphate (R01057, EC 5.4.2.2). Catalysed by phosphomannomutase / phosphoglucomutase: XSP_003416, XSP_003713.
* UMP <=> Uridine. UMP + H2O <=> Uridine + Orthophosphate (R00963, EC 3.1.3.5). Catalysed by 5'-nucleotidase: XSP_001664; 5'/3'-nucleotidase: surE.
* UMP <=> Uracil. UMP + Diphosphate <=> Uracil + 5-Phospho-alpha-D-ribose 1-diphosphate (R00966, EC 2.4.2.9). Catalysed by uracil phosphoribosyltransferase: upp (XSP_002508).
* Riboflavin <=> FMN. FMN + H2O <=> Riboflavin + Orthophosphate (R00548, EC 3.1.3.102, 3.1.3.2). Catalysed by 4-phytase / acid phosphatase: XSP_000818; acid phosphatase (class A): XSP_004114; FMN hydrolase / 5-amino-6-(5-phospho-D-ribitylamino)uracil phosphatase: XSP_003757.
* Thiamin diphosphate <=> Thiamin monophosphate. Thiamin diphosphate + H2O <=> Thiamin monophosphate + Orthophosphate (R00615, EC 3.6.1.-). Catalysed by ribosome biogenesis GTPase / thiamine phosphate phosphatase: rsgA.
* Thiamin diphosphate <=> Thiamin triphosphate. Thiamin diphosphate + ADP <=> Thiamin triphosphate + AMP (R11319, EC 2.7.4.3). Catalysed by adenylate kinase: XSP_003275.
* 1-Phosphatidyl-D-myo-inositol <=> Inositol 1-phosphate. 1-Phosphatidyl-D-myo-inositol + H2O <=> Inositol 1-phosphate + 1,2-Diacyl-sn-glycerol (R03332, EC 3.1.4.3). Catalysed by phospholipase C: XSP_001007, XSP_003063.
* 4-Hydroxybenzoate <=> 4-Hydroxybenzaldehyde. 4-Hydroxybenzaldehyde + NAD+ + H2O <=> 4-Hydroxybenzoate + NADH + H+ (R01293, EC 1.2.1.28). Catalysed by benzaldehyde dehydrogenase (NAD): XSP_000363.
* 4-Hydroxybenzoate <=> 3,4-Dihydroxybenzoate. 4-Hydroxybenzoate + Oxygen + NADPH + H+ <=> 3,4-Dihydroxybenzoate + NADP+ + H2O (R01298, EC 1.14.13.2). Catalysed by p-hydroxybenzoate 3-monooxygenase: pobA (XSP_000365).
* 2-Polyprenyl-6-methoxyphenol <=> 2-Polyprenyl-6-methoxy-1,4-benzoquinone. 2-Polyprenyl-6-methoxyphenol + Oxygen <=> 2-Polyprenyl-6-methoxy-1,4-benzoquinone + H2O (R08773, EC 1.14.13.-). Catalysed by 2-octaprenyl-6-methoxyphenol hydroxylase: ubiH.
* 2-Polyprenyl-6-methoxy-1,4-benzoquinone <=> 2-Polyprenyl-3-methyl-6-methoxy-1,4-benzoquinone. 2-Polyprenyl-6-methoxy-1,4-benzoquinone + S-Adenosyl-L-methionine <=> 2-Polyprenyl-3-methyl-6-methoxy-1,4-benzoquinone + S-Adenosyl-L-homocysteine (R08774). Catalysed by demethylmenaquinone methyltransferase / 2-methoxy-6-polyprenyl-1,4-benzoquinol methylase: ubiE.
* 2-Polyprenyl-3-methyl-6-methoxy-1,4-benzoquinone <=> 2-Polyprenyl-3-methyl-5-hydroxy-6-methoxy-1,4-benzoquinone. 2-Polyprenyl-3-methyl-6-methoxy-1,4-benzoquinone + Reduced acceptor + Oxygen <=> 2-Polyprenyl-3-methyl-5-hydroxy-6-methoxy-1,4-benzoquinone + Acceptor + H2O (R08775, EC 1.14.13.-). Catalysed by 3-demethoxyubiquinol 3-hydroxylase: coq7.
* Links Ubiquinol and Ubiquinone. 2 Ubiquinol + Oxygen + 4 H+ <=> 2 Ubiquinone + 2 H2O + 4 H+ (R11325, EC 7.1.1.7). Catalysed by cytochrome bd ubiquinol oxidase subunit II: cydB (XSP_002350), cydB (XSP_002901).
* Links Ubiquinol and Ubiquinone. 2 Ubiquinol + Oxygen + 8 H+ <=> 2 Ubiquinone + 2 H2O + 8 H+ (R11335, EC 7.1.1.3). Catalysed by cytochrome o ubiquinol oxidase subunit II: cyoA (XSP_001282); cytochrome o ubiquinol oxidase subunit I: cyoB (XSP_001283).
* L-Homocysteine <=> L-Methionine. S-Methyl-L-methionine + L-Homocysteine <=> 2 L-Methionine (R11063, EC 2.1.1.10). Catalysed by homocysteine S-methyltransferase: mmuM (XSP_001426).
* meso-2,6-Diaminoheptanedioate <=> UDP-N-acetylmuramoyl-L-alanyl-gamma-D-glutamyl-meso-2,6-diaminopimelate. ATP + UDP-N-acetylmuramoyl-L-alanyl-D-glutamate + meso-2,6-Diaminoheptanedioate <=> ADP + Orthophosphate + UDP-N-acetylmuramoyl-L-alanyl-gamma-D-glutamyl-meso-2,6-diaminopimelate (R02788, EC 6.3.2.13). Catalysed by UDP-N-acetylmuramoyl-L-alanyl-D-glutamate--2,6-diaminopimelate ligase: XSP_000784.
* UDP-N-acetylmuramoyl-L-alanyl-gamma-D-glutamyl-meso-2,6-diaminopimelate <=> UDP-N-acetylmuramoyl-L-alanyl-D-glutamyl-6-carboxy-L-lysyl-D-alanyl-D-alanine. ATP + UDP-N-acetylmuramoyl-L-alanyl-gamma-D-glutamyl-meso-2,6-diaminopimelate + D-Alanyl-D-alanine <=> ADP + Orthophosphate + UDP-N-acetylmuramoyl-L-alanyl-D-glutamyl-6-carboxy-L-lysyl-D-alanyl-D-alanine (R04617, EC 6.3.2.10). Catalysed by UDP-N-acetylmuramoyl-tripeptide--D-alanyl-D-alanine ligase: murF (XSP_000785).
* UDP-N-acetylmuramoyl-L-alanyl-D-glutamyl-6-carboxy-L-lysyl-D-alanyl-D-alanine <=> Undecaprenyl-diphospho-N-acetylmuramoyl-L-alanyl-D-glutamyl-meso-2,6-diaminopimeloyl-D-alanyl-D-alanine. UDP-N-acetylmuramoyl-L-alanyl-D-glutamyl-6-carboxy-L-lysyl-D-alanyl-D-alanine + di-trans,poly-cis-Undecaprenyl phosphate <=> UMP + Undecaprenyl-diphospho-N-acetylmuramoyl-L-alanyl-D-glutamyl-meso-2,6-diaminopimeloyl-D-alanyl-D-alanine (R05630, EC 2.7.8.13). Catalysed by phospho-N-acetylmuramoyl-pentapeptide-transferase: XSP_000786.
* Undecaprenyl-diphospho-N-acetylmuramoyl-L-alanyl-D-glutamyl-meso-2,6-diaminopimeloyl-D-alanyl-D-alanine <=> Undecaprenyl-diphospho-N-acetylmuramoyl-(N-acetylglucosamine)-L-alanyl-D-glutamyl-meso-2,6-diaminopimeloyl-D-alanyl-D-alanine. Undecaprenyl-diphospho-N-acetylmuramoyl-L-alanyl-D-glutamyl-meso-2,6-diaminopimeloyl-D-alanyl-D-alanine + UDP-N-acetyl-alpha-D-glucosamine <=> Undecaprenyl-diphospho-N-acetylmuramoyl-(N-acetylglucosamine)-L-alanyl-D-glutamyl-meso-2,6-diaminopimeloyl-D-alanyl-D-alanine + UDP (R05032, EC 2.4.1.227). Catalysed by UDP-N-acetylglucosamine--N-acetylmuramyl-(pentapeptide) pyrophosphoryl-undecaprenol N-acetylglucosamine transferase: murG (XSP_000788).
* Sucrose <=> D-Fructose. Sucrose + Amylose <=> D-Fructose + Amylose (R01823, EC 2.4.1.4). Catalysed by amylosucrase: XSP_003326.
* alpha,alpha-Trehalose <=> D-Glucose. alpha,alpha-Trehalose + H2O <=> 2 D-Glucose (R00010, EC 3.2.1.28). Catalysed by alpha,alpha-trehalase: treA (XSP_000628).
* UDP-glucose <=> alpha,alpha'-Trehalose 6-phosphate. UDP-glucose + alpha-D-Glucose 6-phosphate <=> UDP + alpha,alpha'-Trehalose 6-phosphate (R02737, EC 2.4.1.15). Catalysed by trehalose 6-phosphate synthase: otsA (XSP_003105).
* alpha,alpha'-Trehalose 6-phosphate <=> alpha,alpha-Trehalose. alpha,alpha'-Trehalose 6-phosphate + H2O <=> alpha,alpha-Trehalose + Orthophosphate (R02778, EC 3.1.3.12). Catalysed by trehalose 6-phosphate phosphatase: otsB (XSP_003103).
* Cellobiose <=> D-Glucose. Cellobiose + H2O <=> 2 D-Glucose (R00306, EC 3.2.1.21). Catalysed by beta-glucosidase: XSP_000465, XSP_001200, XSP_001484, XSP_001892, XSP_002989, XSP_003671, XSP_003976.
* Cellulose <=> Cellodextrin. Cellulose + H2O <=> Cellulose + Cellodextrin (R11307, EC 3.2.1.4). Catalysed by endoglucanase: XSP_000029, XSP_000355.
* Cellodextrin <=> Cellobiose. Cellodextrin + (n-2) H2O <=> (n-2) D-Glucose + Cellobiose (R02887, EC 3.2.1.21). Catalysed by beta-glucosidase: XSP_000465, XSP_001200, XSP_001484, XSP_001892, XSP_002989, XSP_003671, XSP_003976.
* Cellodextrin <=> Cellobiose (R11308, EC 3.2.1.4). Catalysed by endoglucanase: XSP_000029, XSP_000355.
* beta-D-Glucoside <=> D-Glucose. beta-D-Glucoside + H2O <=> D-Glucose + ROH (R03527, EC 3.2.1.21). Catalysed by beta-glucosidase: XSP_000465, XSP_001200, XSP_001484, XSP_001892, XSP_002989, XSP_003671, XSP_003976.
* D-Glucuronolactone <=> D-Glucarate. D-Glucuronolactone + NAD+ + 2 H2O <=> D-Glucarate + NADH + H+ (R02957, EC 1.2.1.3). Catalysed by aldehyde dehydrogenase (NAD+): XSP_000868.
* D-Glucarate <=> 5-Dehydro-4-deoxy-D-glucarate. D-Glucarate <=> 5-Dehydro-4-deoxy-D-glucarate + H2O (R02752, EC 4.2.1.40). Catalysed by glucarate dehydratase: gudD (XSP_003224).
* 5-Dehydro-4-deoxy-D-glucarate <=> 2,5-Dioxopentanoate. 5-Dehydro-4-deoxy-D-glucarate <=> 2,5-Dioxopentanoate + H2O + CO2 (R02279, EC 4.2.1.41). Catalysed by 5-dehydro-4-deoxyglucarate dehydratase: kdgD (XSP_003227).
* D-Glucarate <=> 2-Dehydro-3-deoxy-D-glucarate. D-Glucarate <=> 2-Dehydro-3-deoxy-D-glucarate + H2O (R08056, EC 4.2.1.40). Catalysed by glucarate dehydratase: gudD.
* O-Succinyl-L-homoserine <=> 2-Oxobutanoate. O-Succinyl-L-homoserine + H2O <=> 2-Oxobutanoate + Succinate + Ammonia (R00999, EC 2.5.1.48). Catalysed by cystathionine gamma-synthase: XSP_002955.
* O-Succinyl-L-homoserine <=> L-Homocysteine. O-Succinyl-L-homoserine + Hydrogen sulfide <=> L-Homocysteine + Succinate (R01288, EC 2.5.1.48). Catalysed by cystathionine gamma-synthase: XSP_002955.
* Indole-3-acetaldehyde <=> Indole-3-acetate. Indole-3-acetaldehyde + NAD+ + H2O <=> Indole-3-acetate + NADH + H+ (R02678, EC 1.2.1.3). Catalysed by aldehyde dehydrogenase (NAD+): XSP_000868.
* (Indol-3-yl)acetamide <=> Indole-3-acetate. (Indol-3-yl)acetamide + H2O <=> Indole-3-acetate + Ammonia (R03096, EC 3.5.1.4). Catalysed by amidase: XSP_000985.
* L-Formylkynurenine <=> Formylanthranilate. L-Formylkynurenine + H2O <=> Formylanthranilate + L-Alanine (R03936, EC 3.7.1.3). Catalysed by kynureninase: kynU.
* Anthranilate <=> L-Kynurenine. L-Kynurenine + H2O <=> Anthranilate + L-Alanine (R00987, EC 3.7.1.3). Catalysed by kynureninase: kynU.
* 3-Hydroxyanthranilate <=> Cinnavalininate. 2 3-Hydroxyanthranilate + 4 Oxygen <=> Cinnavalininate + 2 Superoxide + 2 Hydrogen peroxide + 2 H+ (R02670, EC 1.11.1.21, 1.11.1.6). Catalysed by catalase: XSP_001232, XSP_003759, XSP_003798; catalase-peroxidase: katG.
* Nicotinate D-ribonucleotide <=> Nicotinate. Nicotinate D-ribonucleotide + Diphosphate + ADP + Orthophosphate <=> Nicotinate + 5-Phospho-alpha-D-ribose 1-diphosphate + ATP + H2O + H+ (R01724, EC 6.3.4.21). Catalysed by nicotinate phosphoribosyltransferase: pncB (XSP_003363).
* Nicotinate D-ribonucleotide <=> Deamino-NAD+. Deamino-NAD+ + H2O <=> AMP + Nicotinate D-ribonucleotide (R03004, EC 3.6.1.22). Catalysed by NAD+ diphosphatase: nudC (XSP_000505).
* Nicotinate D-ribonucleotide <=> Nicotinate D-ribonucleoside. Nicotinate D-ribonucleotide + H2O <=> Nicotinate D-ribonucleoside + Orthophosphate (R03346, EC 3.1.3.5). Catalysed by 5'-nucleotidase: XSP_001664; 5'/3'-nucleotidase: surE.
* NAD+ <=> NADP+. ATP + NAD+ <=> ADP + NADP+ (R00104, EC 2.7.1.23). Catalysed by NAD+ kinase: XSP_001663.
* NAD+ <=> NADP+. NADPH + NAD+ + H+ <=> NADP+ + NADH + H+ (R13176, EC 7.1.1.1). Catalysed by proton-translocating NAD(P)+ transhydrogenase subunit alpha: XSP_000904, XSP_000908; proton-translocating NAD(P)+ transhydrogenase subunit beta: XSP_000909.
* dGDP <=> dGTP. dGTP + Pyruvate <=> dGDP + Phosphoenolpyruvate (R01858, EC 2.7.1.40). Catalysed by pyruvate kinase: pyk.
* dGDP <=> dGMP. ATP + dGMP <=> ADP + dGDP (R02090, EC 2.7.4.8). Catalysed by guanylate kinase: gmk.
* 4-Methyl-2-oxopentanoate <=> L-Leucine. L-Leucine + H2O + NAD+ <=> 4-Methyl-2-oxopentanoate + Ammonia + NADH + H+ (R01088, EC 1.4.1.9). Catalysed by leucine dehydrogenase: XSP_001382.
* Links Enzyme N6-(lipoyl)lysine + 4-Methyl-2-oxopentanoate and [Dihydrolipoyllysine-residue (2-methylpropanoyl)transferase] S-(3-methylbutanoyl)dihydrolipoyllysine. 4-Methyl-2-oxopentanoate + Enzyme N6-(lipoyl)lysine <=> [Dihydrolipoyllysine-residue (2-methylpropanoyl)transferase] S-(3-methylbutanoyl)dihydrolipoyllysine + CO2 (R01702, EC 1.2.4.4). Catalysed by 2-oxoisovalerate dehydrogenase E1 component subunit alpha: pdhA; 2-oxoisovalerate dehydrogenase E1 component subunit beta: XSP_000435.
* 1,4-beta-D-Mannan <=> D-Mannose. 1,4-beta-D-Mannan + (n-1) H2O <=> n D-Mannose (R01332, EC 3.2.1.78). Catalysed by mannan endo-1,4-beta-mannosidase: XSP_001895.
* L-Alanine <=> D-Alanine (R00401, EC 5.1.1.1). Catalysed by alanine racemase: alr (XSP_003511).
* 4-Guanidinobutanamide <=> 4-Guanidinobutanoate. 4-Guanidinobutanamide + H2O <=> 4-Guanidinobutanoate + Ammonia (R03180, EC 3.5.1.4). Catalysed by amidase: XSP_000985.
* Indole <=> L-Tryptophan. L-Serine + Indole <=> L-Tryptophan + H2O (R00674, EC 4.2.1.20). Catalysed by tryptophan synthase beta chain: trpB.
* Pyridoxal phosphate <=> Pyridoxamine phosphate. Pyridoxamine phosphate + H2O + Oxygen <=> Pyridoxal phosphate + Ammonia + Hydrogen peroxide (R00277, EC 1.4.3.5). Catalysed by pyridoxamine 5'-phosphate oxidase: pdxH.
* Pyridoxamine phosphate <=> Pyridoxamine. ATP + Pyridoxamine <=> ADP + Pyridoxamine phosphate (R02493, EC 2.7.1.35). Catalysed by pyridoxine kinase: pdxY.
* D-Gluconic acid <=> D-Glucono-1,5-lactone. D-Glucono-1,5-lactone + H2O <=> D-Gluconic acid (R01519, EC 3.1.1.17). Catalysed by gluconolactonase: XSP_003987.
* D-Glucono-1,5-lactone <=> D-Glucose. D-Glucose + Ubiquinone <=> D-Glucono-1,5-lactone + Ubiquinol (R06620, EC 1.1.5.2). Catalysed by quinoprotein glucose dehydrogenase: XSP_001692, XSP_003106.
* D-Gluconic acid <=> 6-Phospho-D-gluconate. ATP + D-Gluconic acid <=> ADP + 6-Phospho-D-gluconate (R01737, EC 2.7.1.12). Catalysed by gluconokinase: XSP_003947.
* 2-Dehydro-3-deoxy-D-gluconate <=> (4S)-4,6-Dihydroxy-2,5-dioxohexanoate. 2-Dehydro-3-deoxy-D-gluconate + NAD+ <=> (4S)-4,6-Dihydroxy-2,5-dioxohexanoate + NADH + H+ (R01542, EC 1.1.1.127). Catalysed by 2-dehydro-3-deoxy-D-gluconate 5-dehydrogenase: kduD (XSP_000170).
* Tryptamine <=> Indole-3-acetaldehyde. Tryptamine + H2O + Oxygen <=> Indole-3-acetaldehyde + Ammonia + Hydrogen peroxide (R02173, EC 1.4.3.4). Catalysed by monoamine oxidase: XSP_003262.
* Thymidine <=> dTMP. dTMP + H2O <=> Thymidine + Orthophosphate (R01569, EC 3.1.3.5). Catalysed by 5'-nucleotidase: XSP_001664; 5'/3'-nucleotidase: surE.
* 7,8-Diaminononanoate <=> 8-Amino-7-(carboxyamino)nonanoate. 7,8-Diaminononanoate + CO2 <=> 8-Amino-7-(carboxyamino)nonanoate (R12933, EC 6.3.3.3). Catalysed by dethiobiotin synthetase: bioD.
* 3-Hydroxypimeloyl-CoA <=> 3-Oxopimeloyl-CoA. 3-Hydroxypimeloyl-CoA + NAD+ <=> 3-Oxopimeloyl-CoA + NADH + H+ (R05305, EC 1.1.1.35). Catalysed by 3-hydroxyacyl-CoA dehydrogenase / enoyl-CoA hydratase / 3-hydroxybutyryl-CoA epimerase: XSP_001349; 3-hydroxyacyl-CoA dehydrogenase: XSP_002105.
* 3-Oxopimeloyl-CoA <=> Glutaryl-CoA. 3-Oxopimeloyl-CoA + CoA <=> Glutaryl-CoA + Acetyl-CoA (R05586, EC 2.3.1.16). Catalysed by acetyl-CoA acyltransferase: XSP_002104.
* Biotin <=> Biotinyl-5'-AMP. ATP + Biotin <=> Diphosphate + Biotinyl-5'-AMP (R01074, EC 6.3.4.15). Catalysed by BirA family transcriptional regulator, biotin operon repressor / biotin---[acetyl-CoA-carboxylase] ligase: birA (XSP_003787).
* Biotinyl-5'-AMP <=> Holo-[carboxylase]. Biotinyl-5'-AMP + Apo-[carboxylase] <=> AMP + Holo-[carboxylase] (R05145, EC 6.3.4.15). Catalysed by BirA family transcriptional regulator, biotin operon repressor / biotin---[acetyl-CoA-carboxylase] ligase: birA.
* Allantoate <=> (S)-Ureidoglycine. Allantoate + H2O <=> (S)-Ureidoglycine + Ammonia + CO2 (R02423, EC 3.5.3.9). Catalysed by allantoate deiminase: XSP_000306.
* HCO3- <=> CO2. HCO3- + H+ <=> CO2 + H2O (R10092, EC 4.2.1.1). Catalysed by carbonic anhydrase: XSP_001648.
* Starch <=> Dextrin. Starch <=> Dextrin + Maltose (R02112, EC 3.2.1.1). Catalysed by maltose alpha-D-glucosyltransferase / alpha-amylase: treS (XSP_000152).
* Maltodextrin <=> Maltose. Maltodextrin + H2O <=> Maltose (R11262, EC 3.2.1.1). Catalysed by maltose alpha-D-glucosyltransferase / alpha-amylase: treS.
* Maltose <=> alpha,alpha-Trehalose (R01557, EC 5.4.99.16). Catalysed by maltose alpha-D-glucosyltransferase / alpha-amylase: treS.
* Maltose <=> D-Glucose. Amylose + n D-Glucose <=> n Maltose (R05196, EC 2.4.1.25). Catalysed by 4-alpha-glucanotransferase: XSP_000415.
* 7,8-Dihydrobiopterin <=> Biopterin. 7,8-Dihydrobiopterin + NADP+ <=> Biopterin + NADPH + H+ (R12644, EC 1.5.1.33). Catalysed by pteridine reductase: XSP_000710.
* Tetrahydrobiopterin <=> Biopterin. Tetrahydrobiopterin + 2 NADP+ <=> Biopterin + 2 NADPH + 2 H+ (R01812, EC 1.5.1.33). Catalysed by pteridine reductase: XSP_000710.
* Tetrahydrobiopterin <=> 4a-Hydroxytetrahydrobiopterin. L-Phenylalanine + Tetrahydrobiopterin + Oxygen <=> L-Tyrosine + 4a-Hydroxytetrahydrobiopterin (R07211, EC 1.14.16.1). Catalysed by phenylalanine-4-hydroxylase: XSP_000176.
* 4a-Hydroxytetrahydrobiopterin <=> Dihydrobiopterin. 4a-Hydroxytetrahydrobiopterin <=> Dihydrobiopterin + H2O (R04734, EC 4.2.1.96). Catalysed by 4a-hydroxytetrahydrobiopterin dehydratase: XSP_002216.
* Tetrahydrobiopterin <=> 7,8-Dihydrobiopterin. Tetrahydrobiopterin + NADP+ <=> 7,8-Dihydrobiopterin + NADPH + H+ (R11765, EC 1.5.1.3, 1.5.1.33). Catalysed by dihydrofolate reductase: XSP_000848; pteridine reductase: XSP_000710.
* Naringenin <=> Naringenin 7-O-beta-D-glucoside. Naringenin 7-O-beta-D-glucoside + H2O <=> Naringenin + beta-D-Glucose (R13081, EC 3.2.1.21). Catalysed by beta-glucosidase: XSP_000465, XSP_001200, XSP_001484, XSP_001892, XSP_002989, XSP_003671, XSP_003976.
* Tyramine <=> 4-Hydroxyphenylacetaldehyde. Tyramine + H2O + Oxygen <=> 4-Hydroxyphenylacetaldehyde + Ammonia + Hydrogen peroxide (R02382, EC 1.4.3.4). Catalysed by monoamine oxidase: XSP_003262.
* (S)-4-Hydroxymandelonitrile <=> Dhurrin. Dhurrin + H2O <=> (S)-4-Hydroxymandelonitrile + beta-D-Glucose (R10035, EC 3.2.1.21). Catalysed by beta-glucosidase: XSP_000465, XSP_001200, XSP_001484, XSP_001892, XSP_002989, XSP_003671, XSP_003976.
* Reduced FMN <=> FMN. Reduced FMN + NADP+ <=> FMN + NADPH + H+ (R05706, EC 1.5.1.38). Catalysed by FMN reductase: msuE.
* Formaldehyde <=> S-(Hydroxymethyl)glutathione. Glutathione + Formaldehyde <=> S-(Hydroxymethyl)glutathione (R06982, EC 4.4.1.22). Catalysed by S-(hydroxymethyl)glutathione synthase: gfa (XSP_000761).
* S-(Hydroxymethyl)glutathione <=> S-Formylglutathione. S-(Hydroxymethyl)glutathione + NAD+ <=> S-Formylglutathione + NADH + H+ (R06983, EC 1.1.1.284). Catalysed by S-(hydroxymethyl)glutathione dehydrogenase / alcohol dehydrogenase: XSP_000674, XSP_000760.
* S-Formylglutathione <=> Formate. S-Formylglutathione + H2O <=> Formate + Glutathione (R00527, EC 3.1.2.12). Catalysed by S-formylglutathione hydrolase: fghA (XSP_000762).
* (GalNAc)2 (GlcA)1 (S)2 <=> DWA-2. G12336 + H2O <=> DWA-2 + N-Acetylgalactosamine 4-sulfate (R07825, EC 3.2.1.35). Catalysed by hyaluronoglucosaminidase: XSP_003729.
* Molybdoenzyme molybdenum cofactor <=> Guanylyl molybdenum cofactor. Molybdoenzyme molybdenum cofactor + GTP <=> Guanylyl molybdenum cofactor + Diphosphate (R11581, EC 2.7.7.77). Catalysed by molybdenum cofactor guanylyltransferase: XSP_002121.
* Molybdoenzyme molybdenum cofactor <=> Cytidylyl molybdenum cofactor. Molybdoenzyme molybdenum cofactor + CTP <=> Cytidylyl molybdenum cofactor + Diphosphate (R11582, EC 2.7.7.76). Catalysed by molybdenum cofactor cytidylyltransferase: XSP_002818.
* Dopamine <=> 3,4-Dihydroxyphenylacetaldehyde. Dopamine + H2O + Oxygen <=> 3,4-Dihydroxyphenylacetaldehyde + Ammonia + Hydrogen peroxide (R04300, EC 1.4.3.4). Catalysed by monoamine oxidase: XSP_003262.
* 3-Methoxytyramine <=> 3-Methoxy-4-hydroxyphenylacetaldehyde. 3-Methoxytyramine + H2O + Oxygen <=> 3-Methoxy-4-hydroxyphenylacetaldehyde + Hydrogen peroxide + Ammonia (R04890, EC 1.4.3.4). Catalysed by monoamine oxidase: XSP_003262.
* Propanoate <=> Propanoyl-CoA. ATP + Propanoate + CoA <=> AMP + Diphosphate + Propanoyl-CoA (R00925, EC 6.2.1.1). Catalysed by acetyl-CoA synthetase: acs.
* D-Tagatose 6-phosphate <=> D-Tagatose 1,6-bisphosphate. D-Tagatose 6-phosphate + ATP <=> D-Tagatose 1,6-bisphosphate + ADP (R03236, EC 2.7.1.11). Catalysed by ATP-dependent phosphofructokinase / diphosphate-dependent phosphofructokinase: XSP_003276.
* 4-Aminobutyraldehyde <=> 4-Aminobutanoate. 4-Aminobutyraldehyde + NADP+ + H2O <=> 4-Aminobutanoate + NADPH + H+ (R01986, EC 1.2.1.3). Catalysed by aldehyde dehydrogenase (NAD+): XSP_000868.
* 4-Aminobutyraldehyde <=> 4-Aminobutanoate. 4-Aminobutyraldehyde + NAD+ + H2O <=> 4-Aminobutanoate + NADH + H+ (R02549, EC 1.2.1.3). Catalysed by aldehyde dehydrogenase (NAD+): XSP_000868.
* L-Noradrenaline <=> 3,4-Dihydroxymandelaldehyde. L-Noradrenaline + H2O + Oxygen <=> 3,4-Dihydroxymandelaldehyde + Ammonia + Hydrogen peroxide (R02532, EC 1.4.3.4). Catalysed by monoamine oxidase: XSP_003262.
* 3,4-Dihydroxymandelaldehyde <=> L-Adrenaline. L-Adrenaline + H2O + Oxygen <=> 3,4-Dihydroxymandelaldehyde + Methylamine + Hydrogen peroxide (R02919, EC 1.4.3.4). Catalysed by monoamine oxidase: XSP_003262.
* L-Metanephrine <=> 3-Methoxy-4-hydroxyphenylglycolaldehyde. L-Metanephrine + H2O + Oxygen <=> 3-Methoxy-4-hydroxyphenylglycolaldehyde + Hydrogen peroxide + Methylamine (R04894, EC 1.4.3.4). Catalysed by monoamine oxidase: XSP_003262.
* 3,4-Dihydroxymandelaldehyde <=> 3,4-Dihydroxyphenylethyleneglycol. 3,4-Dihydroxyphenylethyleneglycol + NAD+ <=> 3,4-Dihydroxymandelaldehyde + NADH + H+ (R04880, EC 1.1.1.1). Catalysed by S-(hydroxymethyl)glutathione dehydrogenase / alcohol dehydrogenase: XSP_000674, XSP_000760; alcohol dehydrogenase, propanol-preferring: adhP, XSP_000469.
* L-Normetanephrine <=> 3-Methoxy-4-hydroxyphenylglycolaldehyde. L-Normetanephrine + H2O + Oxygen <=> 3-Methoxy-4-hydroxyphenylglycolaldehyde + Ammonia + Hydrogen peroxide (R04893, EC 1.4.3.4). Catalysed by monoamine oxidase: XSP_003262.
* L-Glutamate 5-semialdehyde <=> L-Glutamate. L-Glutamate 5-semialdehyde + NAD+ + H2O <=> L-Glutamate + NADH + H+ (R00245, EC 1.2.1.88). Catalysed by RHH-type transcriptional regulator, proline utilization regulon repressor / proline dehydrogenase / delta 1-pyrroline-5-carboxylate dehydrogenase: putA.
* 3'-Phosphoadenylyl sulfate <=> Adenylyl sulfate. 3'-Phosphoadenylyl sulfate + H2O <=> Adenylyl sulfate + Orthophosphate (R00508, EC 3.1.3.7). Catalysed by 3'(2'), 5'-bisphosphate nucleotidase: cysQ (XSP_002979).
* Parapyruvate <=> Pyruvate. Parapyruvate <=> 2 Pyruvate (R00008, EC 4.1.3.17). Catalysed by 4-hydroxy-4-methyl-2-oxoglutarate aldolase: XSP_003900.
* Arabinan <=> L-Arabinose. Arabinan + H2O <=> Arabinan + L-Arabinose (R01762, EC 3.2.1.55). Catalysed by alpha-L-arabinofuranosidase: XSP_001311.
* Lactose <=> alpha-D-Glucose + D-Galactose. Lactose + H2O <=> alpha-D-Glucose + D-Galactose (R01678, EC 3.2.1.23). Catalysed by beta-galactosidase: XSP_001338, XSP_003989.
* sn-Glycerol 3-phosphate <=> Glycerone phosphate. sn-Glycerol 3-phosphate + NAD+ <=> Glycerone phosphate + NADH + H+ (R00842, EC 1.1.1.94). Catalysed by glycerol-3-phosphate dehydrogenase (NAD(P)+): XSP_000224.
* sn-Glycerol 3-phosphate <=> Glycerone phosphate. sn-Glycerol 3-phosphate + NADP+ <=> Glycerone phosphate + NADPH + H+ (R00844, EC 1.1.1.94). Catalysed by glycerol-3-phosphate dehydrogenase (NAD(P)+): XSP_000224.
* sn-Glycerol 3-phosphate <=> Glycerol. ATP + Glycerol <=> ADP + sn-Glycerol 3-phosphate (R00847, EC 2.7.1.30). Catalysed by glycerol kinase: glpK (XSP_000367).
* sn-Glycerol 3-phosphate <=> Glycerone phosphate. sn-Glycerol 3-phosphate + FAD <=> Glycerone phosphate + FADH2 (R00848, EC 1.1.5.3). Catalysed by glycerol-3-phosphate dehydrogenase: glpD (XSP_000369).
* 1-Organyl-2-lyso-sn-glycero-3-phosphocholine <=> 1-Radyl-2-acyl-sn-glycero-3-phosphocholine. 1-Radyl-2-acyl-sn-glycero-3-phosphocholine + H2O <=> 1-Organyl-2-lyso-sn-glycero-3-phosphocholine + Carboxylate (R07387, EC 3.1.1.4). Catalysed by phospholipase A1/A2: XSP_001500.
* 1,2-Diacyl-sn-glycerol <=> Phosphatidate. ATP + 1,2-Diacyl-sn-glycerol <=> ADP + Phosphatidate (R02240, EC 2.7.1.107). Catalysed by diacylglycerol kinase (ATP): XSP_000842.
* N-Acetyl-D-glucosamine 6-phosphate <=> D-Glucosamine 6-phosphate. N-Acetyl-D-glucosamine 6-phosphate + H2O <=> D-Glucosamine 6-phosphate + Acetate (R02059, EC 3.5.1.25). Catalysed by N-acetylglucosamine-6-phosphate deacetylase: nagA (XSP_000736).
* Phytic acid <=> Inositol 1,2,3,5,6-pentakisphosphate. Phytic acid + H2O <=> Inositol 1,2,3,5,6-pentakisphosphate + Orthophosphate (R03372, EC 3.1.3.26). Catalysed by 4-phytase / acid phosphatase: XSP_000818.
* Globotriaosylceramide <=> Globoside. H2O + Globoside <=> N-Acetyl-D-galactosamine + Globotriaosylceramide (R05963, EC 3.2.1.52). Catalysed by hexosaminidase: XSP_002987.
* GM3 <=> GM2. GM2 + H2O <=> GM3 + N-Acetyl-D-galactosamine (R06004, EC 3.2.1.52). Catalysed by hexosaminidase: XSP_002987.
* 5-Dehydro-4-deoxy-D-glucuronate <=> (4S)-4,6-Dihydroxy-2,5-dioxohexanoate (R04383, EC 5.3.1.17). Catalysed by 4-deoxy-L-threo-5-hexosulose-uronate ketol-isomerase: kduI (XSP_000169).
* Ethanolamine <=> Acetaldehyde. Ethanolamine <=> Acetaldehyde + Ammonia (R00749, EC 4.3.1.7). Catalysed by ethanolamine ammonia-lyase large subunit: XSP_002377; ethanolamine ammonia-lyase small subunit: eutC (XSP_002378).
* CDP-diacylglycerol <=> Phosphatidylglycerophosphate. CDP-diacylglycerol + sn-Glycerol 3-phosphate <=> CMP + Phosphatidylglycerophosphate (R01801, EC 2.7.8.5). Catalysed by CDP-diacylglycerol---glycerol-3-phosphate 3-phosphatidyltransferase: pgsA (XSP_002231).
* Cardiolipin <=> Phosphatidylglycerol. 2 Phosphatidylglycerol <=> Cardiolipin + Glycerol (R07390, EC 2.7.8.-). Catalysed by cardiolipin synthase A/B: cls (XSP_000015), cls (XSP_003898), XSP_004047.
